bin23.fa_assembly.RAST.mdl (vicru93/Community-scale-metabolic-modelling-in-AD): Transport, extracellular
Organism: an organism or community that the file does not name
14 reactions and 25 genes.
The model file names no subsystems; reactions are grouped by the subsystem or pathway that their identifiers have in BiGG, VMH, KEGG or MetaCyc, so a group may be only a fragment of its pathway.

1. Na+/Proline-L symporter
   L-Proline [extracellular space] + Na+ [extracellular space] <=> L-Proline [cytosol] + Na+ [cytosol]
   Genes: (bin23.fa_assembly.RAST.CDS.967_mRNA and bin23.fa_assembly.RAST.CDS.967) or bin23.fa_assembly.RAST.CDS.705

2. potassium irreversible transport via proton symporter, EC 2.A.37.-.-
   H+ [extracellular space] + K+ [extracellular space] <=> H+ [cytosol] + K+ [cytosol]
   Genes: (bin23.fa_assembly.RAST.CDS.2417_mRNA and bin23.fa_assembly.RAST.CDS.2417) or (bin23.fa_assembly.RAST.CDS.2416_mRNA and bin23.fa_assembly.RAST.CDS.1039 and bin23.fa_assembly.RAST.CDS.1039_mRNA and bin23.fa_assembly.RAST.CDS.2416)

3. melibiose transport in via symport
   H+ [extracellular space] + Melibiose [extracellular space] <=> H+ [cytosol] + Melibiose [cytosol]
   Genes: bin23.fa_assembly.RAST.CDS.1832_mRNA and bin23.fa_assembly.RAST.CDS.1832

4. L-alanine transport in via proton symport
   L-Alanine [extracellular space] + H+ [extracellular space] <=> L-Alanine [cytosol] + H+ [cytosol]
   Genes: bin23.fa_assembly.RAST.CDS.299 and bin23.fa_assembly.RAST.CDS.299_mRNA

5. Alanine-Sodium symporter
   L-Alanine [extracellular space] + Na+ [extracellular space] <=> L-Alanine [cytosol] + Na+ [cytosol]
   Genes: bin23.fa_assembly.RAST.CDS.299 and bin23.fa_assembly.RAST.CDS.299_mRNA

6. Inorganic phosphate transporter, EC 2.A.20.-.-
   Phosphate [cytosol] + H+ [cytosol] => Phosphate [extracellular space] + H+ [extracellular space]
   Genes: bin23.fa_assembly.RAST.CDS.1658 and bin23.fa_assembly.RAST.CDS.1658_mRNA

7. phosphate transport in/out via three Na+ symporter, EC 2.A.58.-.-
   Phosphate [extracellular space] + 3 Na+ [extracellular space] => Phosphate [cytosol] + 3 Na+ [cytosol]
   Genes: bin23.fa_assembly.RAST.CDS.2582 and bin23.fa_assembly.RAST.CDS.2582_mRNA

8. iron (II) transport via diffusion (extracellular to periplasm)
   Fe2+ [cytosol] <=> Fe2+ [extracellular space]
   Genes: bin23.fa_assembly.RAST.CDS.1844 and bin23.fa_assembly.RAST.CDS.1844_mRNA and bin23.fa_assembly.RAST.CDS.2646_mRNA and bin23.fa_assembly.RAST.CDS.767_mRNA and bin23.fa_assembly.RAST.CDS.436 and bin23.fa_assembly.RAST.CDS.767 and bin23.fa_assembly.RAST.CDS.2646 and bin23.fa_assembly.RAST.CDS.436_mRNA

9. H2Ot5
   H2O [extracellular space] <=> H2O [cytosol]

10. Methanol diffusion
   Methanol [extracellular space] <=> Methanol [cytosol]

11. CO2 transporter via diffusion
   CO2 [extracellular space] <=> CO2 [cytosol]

12. h2s transport (periplasm)
   H2S [cytosol] <=> H2S [extracellular space]

13. Thiamine transporter
   H+ [extracellular space] + Thiamin [extracellular space] => Thiamin [cytosol] + H+ [cytosol]

14. NADP transporter
   NADP [extracellular space] => NADP [cytosol]